Cardiolipin Biosynthesis CL(a-13:0/i-12:0/i-22:0/18:2(9Z,11Z))[rac] (SMP0430920, PW445502)

Organism: Mus musculus
Category: Metabolite Pathway / Metabolic
Propagated by homology from PW381703

Summary
Cardiolipin (CL) is an important component of the inner mitochondrial membrane where it constitutes about 20% of the total lipid composition. It is essential for the optimal function of numerous enzymes that are involved in mitochondrial energy metabolism (Wikipedia). Cardiolipin biosynthesis occurs mainly in the mitochondria, but there also exists an alternative synthesis route for CDP-diacylglycerol that takes place in the endoplasmic reticulum. This second route may supplement this pathway. All membrane-localized enzymes are coloured dark green in the image. First, dihydroxyacetone phosphate (or glycerone phosphate) from glycolysis is used by the cytosolic enzyme glycerol-3-phosphate dehydrogenase [NAD(+)] to synthesize sn-glycerol 3-phosphate. Second, the mitochondrial outer membrane enzyme glycerol-3-phosphate acyltransferase esterifies an acyl-group to the sn-1 position of sn-glycerol 3-phosphate to form 1-acyl-sn-glycerol 3-phosphate (lysophosphatidic acid or LPA). Third, the enzyme 1-acyl-sn-glycerol-3-phosphate acyltransferase converts LPA into phosphatidic acid (PA or 1,2-diacyl-sn-glycerol 3-phosphate) by esterifying an acyl-group to the sn-2 position of the glycerol backbone. PA is then transferred to the inner mitochondrial membrane to continue cardiolipin synthesis. Fourth, magnesium-dependent phosphatidate cytidylyltransferase catalyzes the conversion of PA into CDP-diacylglycerol. Fifth, CDP-diacylglycerol--glycerol-3-phosphate 3-phosphatidyltransferase synthesizes phosphatidylglycerophosphate (PGP). Sixth, phosphatidylglycerophosphatase and protein-tyrosine phosphatase dephosphorylates PGP to form phosphatidylglycerol (PG). Last, cardiolipin synthase catalyzes the synthesis of cardiolipin by transferring a phosphatidyl group from a second CDP-diacylglycerol to PG. It requires a divalent metal cation cofactor.

Reactions among these elements
1. Dihydroxyacetone phosphate + NADH => Glycerol 3-phosphate + NAD; enzyme: Glycerol-3-phosphate dehydrogenase [NAD(+)], cytoplasmic (Gpd1)
2. Anteisotridecanoyl-CoA + Glycerol 3-phosphate => Coenzyme A + LysoPA(a-13:0/0:0); enzyme: Glycerol-3-phosphate acyltransferase
3. LysoPA(a-13:0/0:0) + Isododecanoyl-CoA => PA(a-13:0/i-12:0) + Coenzyme A; enzyme: 1-Acyl-sn-glycerol-3-phosphate acyltransferase epsilon
4. Cytidine triphosphate + PA(a-13:0/i-12:0) => Pyrophosphate + CDP-DG(a-13:0/i-12:0); enzyme: Phosphatidate cytidylyltransferase 2
5. CDP-DG(a-13:0/i-12:0) + Glycerol 3-phosphate => PGP(a-13:0/i-12:0) + Cytidine monophosphate; enzyme: CDP-diacylglycerol--glycerol-3-phosphate 3-phosphatidyltransferase, mitochondrial

Proteins
Glycerol-3-phosphate dehydrogenase [NAD(+)], cytoplasmic (Gpd1, P13707); Glycerol-3-phosphate dehydrogenase [NAD(+)], cytoplasmic (Gpd1, Q5DTS5); 1-Acyl-sn-glycerol-3-phosphate acyltransferase epsilon (Agpat5, Q9D1E8); 1-acyl-sn-glycerol-3-phosphate acyltransferase epsilon (Agpat5, Q8CGN6); Phosphatidate cytidylyltransferase 2 (Cds2, Q99L43); Phosphatidate cytidylyltransferase 2 (Cds2, Q6NSU1); CDP-diacylglycerol--glycerol-3-phosphate 3-phosphatidyltransferase, mitochondrial (Pgs1, Q8BHF7); CDP-diacylglycerol--glycerol-3-phosphate 3-phosphatidyltransferase, mitochondrial (Pgs1, Q8R4R7); Phosphatidylglycerophosphatase and protein-tyrosine phosphatase 1 (Ptpmt1, Q66GT5); Phosphatidylglycerophosphatase and protein-tyrosine phosphatase 1 (Ptpmt1, Q9D622); Glycerol-3-phosphate acyltransferase; Cardiolipin synthase

Genes in the diagram
Gpam, Crls1

Metabolites
Anteisotridecanoyl-CoA; CDP-DG(a-13:0/i-12:0); CDP-DG(i-22:0/18:2(9Z,11Z)); Coenzyme A; Cytidine monophosphate; Cytidine triphosphate; Dihydroxyacetone phosphate; Glycerol 3-phosphate; Hydrogen Ion; Isododecanoyl-CoA; LysoPA(a-13:0/0:0); NAD; NADH; PA(a-13:0/i-12:0); PG(16:0/16:0); PGP(a-13:0/i-12:0); Phosphate; Pyrophosphate; Water

References
PMID 3027100, PMID 3755721, PMID 3015943, PMID 1721057, PMID 16682971, PMID 16141072